One subsystem of AGORA2 Streptococcus mutans TCI 242, a genome-scale metabolic model of Streptococcus mutans TCI 242, version 2.01: 14 reactions and 19 genes.

- Sedoheptulose + ATP <-> Sedoheptulose 1-phosphate + ADP + proton in the cytosol. ATP:Sedoheptulose 1-Phosphotransferase (EC 2.7.1.3), encoded by KAM_RS0105050.
- alpha-D-Ribose 1-phosphate <-> alpha-D-Ribose 5-phosphate in the cytosol. Phosphopentomutase (EC 5.4.2.-, 5.4.2.2, 5.4.2.7), encoded by WP_002263210.1 or KAM_RS0105555.
- ATP + alpha-D-Ribose 5-phosphate <-> AMP + proton + 5-Phospho-alpha-D-ribose 1-diphosphate in the cytosol. Phosphoribosylpyrophosphate Synthetase (EC 2.7.6.1), encoded by KAM_RS0100135 or KAM_RS0104695.
- alpha-D-Ribose 5-phosphate <-> D-ribulose 5-phosphate(2-) in the cytosol. Ribose-5-Phosphate Isomerase (EC 5.3.1.6), encoded by KAM_RS0105560 or WP_002263209.1.
- D-ribulose 5-phosphate(2-) <-> D-xylulose 5-phosphate(2-) in the cytosol. Ribulose 5-Phosphate 3-Epimerase (EC 5.1.3.1), encoded by (WP_002264901.1 or KAM_RS0101520) or (WP_002279603.1 or KAM_RS0106575).
- alpha-D-Ribose 5-phosphate + D-xylulose 5-phosphate(2-) <-> Glyceraldehyde 3-phosphate + Sedoheptulose 7-phosphate in the cytosol. Transketolase (EC 2.2.1.1), encoded by KAM_RS0101230 or WP_002263527.1.
- 2-deoxy-D-ribose 5-phosphate(2-) <-> Acetaldehyde + Glyceraldehyde 3-phosphate in the cytosol. 2-Deoxy-D-ribose-5-phosphate acetaldehyde-lyase (EC 4.1.2.4), encoded by KAM_RS0105035.
- Glyceraldehyde 3-phosphate + Sedoheptulose 7-phosphate <-> D-Erythrose 4-phosphate + D-Fructose 6-phosphate in the cytosol. Transaldolase (EC 2.2.1.2), encoded by KAM_RS0102170 or (WP_002289331.1 or I6L88_RS07820).
- Sedoheptulose 1,7-bisphosphate <-> Dihydroxyacetone phosphate + D-Erythrose 4-phosphate in the cytosol. Sedoheptulose 1,7-bisphosphate D-glyceraldehyde-3-phosphate-lyase (EC 4.1.2.13), encoded by KAM_RS0100435.
- D-Erythrose 4-phosphate + D-xylulose 5-phosphate(2-) <-> D-Fructose 6-phosphate + Glyceraldehyde 3-phosphate in the cytosol. Transketolase (EC 2.2.1.1), encoded by KAM_RS0101230 or WP_002263527.1.
- ATP + Sedoheptulose 7-phosphate -> ADP + proton + Sedoheptulose 1,7-bisphosphate in the cytosol. ATPSedoheptulose 7-phosphate 1-phosphotransferase (EC 2.7.1.11), encoded by KAM_RS0105345.
- Nicotinamide adenine dinucleotide + xylitol <-> proton + Nicotinamide adenine dinucleotide - reduced + D-xylulose in the cytosol. Xylitol Dehydrogenase (D-Xyulose-Forming) (EC 1.1.1.9), no gene assigned.
- ATP + D-xylulose -> ADP + proton + D-xylulose 5-phosphate(2-) in the cytosol. Xylulokinase (EC 2.7.1.17), no gene assigned.
- 2-Deoxy-D-ribose 1-phosphate <-> 2-deoxy-D-ribose 5-phosphate(2-) in the cytosol. 2-Deoxy-D-Ribose 1-Phosphate 1, 5-Phosphomutase Ec:5.4.2.7, encoded by KAM_RS0105555 or WP_002263210.1.

Genes: KAM_RS0105035, KAM_RS0100435, KAM_RS0105050, KAM_RS0105345, WP_002263210.1, KAM_RS0105555, KAM_RS0100135, KAM_RS0104695, WP_002264901.1, KAM_RS0101520, WP_002279603.1, KAM_RS0106575, KAM_RS0105560, WP_002263209.1, KAM_RS0102170, WP_002289331.1, I6L88_RS07820, KAM_RS0101230, WP_002263527.1

Subsystem: Pentose phosphate pathway